Phenylalanine metabolism in Escherichia coli p0305293 9
Subsystem of AGORA2 Escherichia coli p0305293 9, a genome-scale metabolic model of Escherichia coli p0305293 9, version 2.01. It holds 27 reactions and 28 genes.

1. 3-hydroxycinnamate hydroxylase, EC 1.14.13.-
   3-hydroxycinnamic acid + proton + Nicotinamide adenine dinucleotide - reduced + O2 → 2,3-dihydroxicinnamic acid + Water + Nicotinamide adenine dinucleotide  (cytosol)
   Genes: ECP03052939_RS01725

2. 3-(3-hydroxy-phenyl)propionate hydroxylase, EC 1.14.13.-
   3-(3-hydroxy-phenyl)propionate + proton + Nicotinamide adenine dinucleotide - reduced + O2 → 3-(2,3-Dihydroxyphenyl)propanoate + Water + Nicotinamide adenine dinucleotide  (cytosol)
   Genes: ECP03052939_RS01725

3. Cinnamate dioxygenase, EC 1.14.12.19, 1.14.12.-
   trans-Cinnamate + proton + Nicotinamide adenine dinucleotide - reduced + O2 → cis-3-(3-carboxyethenyl)-3,5-cyclohexadiene-1,2-diol + Nicotinamide adenine dinucleotide  (cytosol)
   Genes: ECP03052939_RS13445 or ECP03052939_RS13450

4. 2,3-dihydroxycinnamate dehydrogenase, EC 1.3.1.87
   cis-3-(3-carboxyethenyl)-3,5-cyclohexadiene-1,2-diol + Nicotinamide adenine dinucleotide → 2,3-dihydroxicinnamic acid + proton + Nicotinamide adenine dinucleotide - reduced  (cytosol)
   Genes: ECP03052939_RS13460

5. 3-deoxy-D-arabino-heptulosonate 7-phosphate synthetase, EC 4.1.2.15
   D-Erythrose 4-phosphate + Water + Phosphoenolpyruvate → 2-Dehydro-3-deoxy-D-arabino-heptonate 7-phosphate + hydrogenphosphate  (cytosol)
   Genes: unknown gene and (ECP03052939_RS03640 or ECP03052939_RS13780 or ECP03052939_RS09285) and unknown gene

6. 3-dehydroquinate synthase, EC 4.2.3.4
   2-Dehydro-3-deoxy-D-arabino-heptonate 7-phosphate → 3-Dehydroquinate + hydrogenphosphate  (cytosol)
   Genes: ECP03052939_RS17975

7. 3-dehydroquinate dehydratase, irreversible, EC 4.2.1.10
   3-Dehydroquinate → 3-Dehydroshikimate + Water  (cytosol)
   Genes: ECP03052939_RS09220

8. shikimate dehydrogenase, EC 1.1.1.25
   3-Dehydroshikimate + proton + Nicotinamide adenine dinucleotide phosphate - reduced ⇌ Nicotinamide adenine dinucleotide phosphate + Shikimate  (cytosol)
   Genes: ECP03052939_RS17495 or ECP03052939_RS09215

9. shikimate kinase, EC 2.7.1.71
   ATP + Shikimate → ADP + proton + Shikimate 5-phosphate  (cytosol)
   Genes: 1116097.3.3483_1.peg

10. 3-phosphoshikimate 1-carboxyvinyltransferase, EC 2.5.1.19
   Phosphoenolpyruvate + Shikimate 5-phosphate ⇌ 5-O-(1-Carboxyvinyl)-3-phosphoshikimate + hydrogenphosphate  (cytosol)
   Genes: 1116097.3.898_6.peg

11. chorismate synthase, EC 4.2.3.5
   5-O-(1-Carboxyvinyl)-3-phosphoshikimate → chorismate + hydrogenphosphate  (cytosol)
   Genes: 1116097.3.2410_9.peg

12. chorismate mutase, EC 5.4.99.5
   chorismate → Prephenate  (cytosol)
   Genes: 1116097.3.2655_10_13.peg or 1116097.3.2656_10_23.peg

13. L-arogenate:2-oxoglutarate aminotransferase, EC 2.6.1.57
   L-Arogenate + Oxaloacetate ⇌ L-aspartate + Prephenate  (cytosol)
   Genes: 1116097.3.2113_20.peg or 1116097.3.4165_16.peg or 1116097.3.4337_21.peg or 1116097.3.918_21.peg

14. prephenate dehydratase, EC 4.2.1.51
   proton + Prephenate → Carbon dioxide + Water + keto-phenylpyruvate  (cytosol)
   Genes: 1116097.3.2655_10_13.peg

15. Phenylalanine Transaminase, EC 2.6.1.1, 2.6.1.42, 2.6.1.5, 2.6.1.57, 2.6.1.58, 2.6.1.9
   2-Oxoglutarate + L-phenylalanine ⇌ L-glutamate + keto-phenylpyruvate  (cytosol)
   Genes: 1116097.3.2113_20.peg or 1116097.3.4165_16.peg or 1116097.3.4337_21.peg or 1116097.3.918_21.peg

16. Phenylpyruvate:Oxygen Oxidoreductase (Hydroxylating, Decarboxylating), EC 1.13.11.27
   O2 + keto-phenylpyruvate → 2-Hydroxyphenylacetate + Carbon dioxide  (cytosol)
   Genes: ECP03052939_RS22250

17. 2-hydroxy-6-ketonona-2,4-dienedioic acid hydrolase, EC 3.7.1.-
   Water + 2-Hydroxy-6-oxonona-2,4-diene-1,9-dioate → proton + 2-Oxopent-4-enoate + Succinate  (cytosol)
   Genes: ECP03052939_RS01735

18. 2-oxopent-4-enoate hydratase, EC 4.2.1.80
   Water + 2-Oxopent-4-enoate → 4-Hydroxy-2-oxopentanoate  (cytosol)
   Genes: ECP03052939_RS01740

19. 4-hydroxy-2-oxopentanoate aldolase, EC 4.1.3.39
   4-Hydroxy-2-oxopentanoate → Acetaldehyde + Pyruvate  (cytosol)
   Genes: ECP03052939_RS01750

20. 2-hydroxy-6-ketononotrienedioate hydrolase, EC 3.7.1.14
   Water + 2-hydroxy-6-ketononatrienedioate → Fumarate + proton + 2-Oxopent-4-enoate  (cytosol)
   Genes: ECP03052939_RS01735

21. Melilotate 3-monooxygenase, EC 1.14.13.4
   proton + Melilotate + Nicotinamide adenine dinucleotide - reduced + O2 → 3-(2,3-Dihydroxyphenyl)propanoate + Water + Nicotinamide adenine dinucleotide  (cytosol)
   Genes: ECP03052939_RS01725

22. Phenylpropanoate Dioxygenase, EC 1.14.12.19
   proton + Nicotinamide adenine dinucleotide - reduced + O2 + Phenylpropanoate → cis-3-(3-carboxyethyl)-3,5-cyclohexadiene-1,2-diol + Nicotinamide adenine dinucleotide  (cytosol)
   Genes: ECP03052939_RS13445 or ECP03052939_RS13450 or (ECP03052939_RS13455 and ECP03052939_RS13465)

23. 2,3-dihydroxyphenylpropionate dehydrogenase, EC 1.3.1.87
   cis-3-(3-carboxyethyl)-3,5-cyclohexadiene-1,2-diol + Nicotinamide adenine dinucleotide → 3-(2,3-Dihydroxyphenyl)propanoate + proton + Nicotinamide adenine dinucleotide - reduced  (cytosol)
   Genes: ECP03052939_RS13460

24. Phenylacetaldehyde:NAD+ Oxidoreductase Phenylalanine Metabolism Styrene Degradation, EC 1.2.1.5
   Water + Nicotinamide adenine dinucleotide + phenylacetaldehyde → 2 proton + Nicotinamide adenine dinucleotide - reduced + phenylacetate  (cytosol)
   Genes: ECP03052939_RS07500

25. Phenylacetate Coenzyme A Ligase, EC 6.2.1.30
   ATP + Coenzyme A + phenylacetate → AMP + phenylacetyl-CoA(4-) + Diphosphate  (cytosol)
   Genes: ECP03052939_RS07565

26. predicted multicomponent oxygenase/reductase subunit for phenylacetic acid degradation, EC 1.14.13.149
   Water + O2 + phenylacetyl-CoA(4-) → cis-dihydrodiol derivative of phenylacetyl-CoA  (cytosol)

27. Beta-ketoadipyl-CoA thiolase, EC 2.3.1.16
   Coenzyme A + cis-dihydrodiol derivative of phenylacetyl-CoA + Water → Acetyl-CoA + 3-hydroxyadipyl-CoA  (cytosol)